Cardiolipin Biosynthesis CL(8:0/15:0/25:0/25:0) (SMP0231797)

Organism: Homo sapiens
Category: Metabolite Pathway / Metabolic

Description
Cardiolipin (CL) is an important component of the inner mitochondrial membrane where it constitutes about 20% of the total lipid composition. It is essential for the optimal function of numerous enzymes that are involved in mitochondrial energy metabolism (Wikipedia). Cardiolipin biosynthesis occurs mainly in the mitochondria, but there also exists an alternative synthesis route for CDP-diacylglycerol that takes place in the endoplasmic reticulum. This second route may supplement this pathway. All membrane-localized enzymes are coloured dark green in the image. First, dihydroxyacetone phosphate (or glycerone phosphate) from glycolysis is used by the cytosolic enzyme glycerol-3-phosphate dehydrogenase [NAD(+)] to synthesize sn-glycerol 3-phosphate. Second, the mitochondrial outer membrane enzyme glycerol-3-phosphate acyltransferase esterifies an acyl-group to the sn-1 position of sn-glycerol 3-phosphate to form 1-acyl-sn-glycerol 3-phosphate (lysophosphatidic acid or LPA). Third, the enzyme 1-acyl-sn-glycerol-3-phosphate acyltransferase converts LPA into phosphatidic acid (PA or 1,2-diacyl-sn-glycerol 3-phosphate) by esterifying an acyl-group to the sn-2 position of the glycerol backbone. PA is then transferred to the inner mitochondrial membrane to continue cardiolipin synthesis. Fourth, magnesium-dependent phosphatidate cytidylyltransferase catalyzes the conversion of PA into CDP-diacylglycerol. Fifth, CDP-diacylglycerol--glycerol-3-phosphate 3-phosphatidyltransferase synthesizes phosphatidylglycerophosphate (PGP). Sixth, phosphatidylglycerophosphatase and protein-tyrosine phosphatase dephosphorylates PGP to form phosphatidylglycerol (PG). Last, cardiolipin synthase catalyzes the synthesis of cardiolipin by transferring a phosphatidyl group from a second CDP-diacylglycerol to PG. It requires a divalent metal cation cofactor.

Reactions among these elements
1. Dihydroxyacetone phosphate + NADH => Glycerol 3-phosphate + NAD; catalyst: Glycerol-3-phosphate dehydrogenase [NAD(+)], cytoplasmic (GPD1)
2. Octanoyl-CoA + Glycerol 3-phosphate => Coenzyme A + LysoPA(8:0/0:0); catalyst: Glycerol-3-phosphate acyltransferase (GPAM)
3. LysoPA(8:0/0:0) + Pentadecanoyl-CoA => Coenzyme A + PA(8:0/15:0); catalyst: 1-Acyl-sn-glycerol-3-phosphate acyltransferase epsilon

Proteins
Glycerol-3-phosphate dehydrogenase [NAD(+)], cytoplasmic (GPD1, P21695); 1-Acyl-sn-glycerol-3-phosphate acyltransferase epsilon (AGPAT5, Q9NUQ2); Phosphatidate cytidylyltransferase 2 (CDS2, O95674); CDP-diacylglycerol--glycerol-3-phosphate 3-phosphatidyltransferase, mitochondrial (PGS1, Q32NB8); Phosphatidylglycerophosphatase and protein-tyrosine phosphatase 1 (PTPMT1, Q8WUK0); Cardiolipin synthase (CRLS1, Q9UJA2); Glycerol-3-phosphate acyltransferase

Genes in the diagram
GPAM

Metabolites
CDP-DG(25:0/25:0); Coenzyme A; Cytidine monophosphate; Cytidine triphosphate; Dihydroxyacetone phosphate; Glycerol 3-phosphate; Hydrogen Ion; LysoPA(8:0/0:0); NAD; NADH; Octanoyl-CoA; PA(8:0/15:0); Pentadecanoyl-CoA; PG(16:0/16:0); Phosphate; Pyrophosphate; Water

References
PMID 16678169, PMID 21173190, PMID 22409430, PMID 16460752, PMID 24549054, PMID 7772607, PMID 14702039, PMID 17974005